Primary bile acid biosynthesis in Lactobacillus iners DSM 13335
Subsystem of Lactobacillus iners DSM 13335 (Tjmoutinho/Lactobacillus), a genome-scale metabolic model of Lactobacillus iners DSM 13335. It holds 4 reactions and 1 gene.
The model file names no subsystems; reactions are grouped by the subsystem or pathway that their identifiers have in BiGG, VMH, KEGG or MetaCyc, so a group may be only a fragment of its pathway.

1. chenodeoxycholoyltaurine amidohydrolase, EC 3.5.1.24, 3.5.1.74
   H2O + Taurochenodeoxycholate ⇌ Taurine + Chenodiol  (cytosol)
   Genes: 525328_._4_._peg_._773

2. Taurocholate amidohydrolase, EC 3.5.1.24
   H2O + Taurocholate ⇌ Taurine + Cholate  (cytosol)
   Genes: 525328_._4_._peg_._773

3. Glycocholate amidohydrolase, EC 3.5.1.24
   H2O + Glycocholate ⇌ Glycine + Cholate  (cytosol)
   Genes: 525328_._4_._peg_._773

4. Glycochenodeoxycholate amidohydrolase, EC 3.5.1.24
   H2O + Glycochenodeoxycholate ⇌ Glycine + Chenodiol  (cytosol)
   Genes: 525328_._4_._peg_._773